output_orthofinder_from_IAI1 (PaulineGHG/aucomana): toxoflavin biosynthesis
Organism: an organism or community that the file does not name
3 reactions and 2 genes.

1. GTP cyclohydrolase II
   3 H2O + GTP -> 2 H+ + diphosphate + 2,5-diamino-6-(5-phospho-D-ribosylamino)pyrimidin-4(3H)-one + formate  (cytosol)
   Genes: UTI89_C1548

2. fused diaminohydroxyphosphoribosylaminopyrimidine deaminase; 5-amino-6-(5-phosphoribosylamino) uracil reductase
   H+ + H2O + 2,5-diamino-6-(5-phospho-D-ribosylamino)pyrimidin-4(3H)-one -> 5-amino-6-(5-phospho-D-ribosylamino)uracil + ammonium  (cytosol)
   Genes: UTI89_C0436

3. fused diaminohydroxyphosphoribosylaminopyrimidine deaminase; 5-amino-6-(5-phosphoribosylamino) uracil reductase
   5-amino-6-(5-phospho-D-ribosylamino)uracil + NADPH + H+ -> 5-amino-6-(5-phospho-D-ribitylamino)uracil + NADP+  (cytosol)
   Genes: UTI89_C0436